AGORA 1.03 Bacillus infantis NRRL B-14911: Phenylalanine metabolism
Organism: Bacillus infantis NRRL B-14911
13 reactions and 14 genes.

reaction | equation | compartment | EC | gene rule | PMID
L-Arogenate hydro-lyase | L-Arogenate + H+ => CO2 + H2O + L-phenylalanine | cytosol | 4.2.1.51, 4.2.1.91 | g.210869.CDS.1486 | -
Phenylalanine Transaminase | 2-Oxoglutarate + L-phenylalanine <=> L-glutamate(1-) + keto-phenylpyruvate | cytosol | 2.6.1.1, 2.6.1.5, 2.6.1.57 | (g.210869.CDS.2240 or g.210869.CDS.2972) and (g.210869.CDS.2240 or g.210869.CDS.2972) | -
Phenylpyruvate:Oxygen Oxidoreductase (Hydroxylating, Decarboxylating) | O2 + keto-phenylpyruvate => 2-Hydroxyphenylacetate + CO2 | cytosol | 1.13.11.27 | g.210869.CDS.2566 or g.210869.CDS.2566 | -
3-deoxy-D-arabino-heptulosonate 7-phosphate synthetase | D-Erythrose 4-phosphate + H2O + Phosphoenolpyruvate => 2-Dehydro-3-deoxy-D-arabino-heptonate 7-phosphate + phosphate | cytosol | 2.5.1.54 | g.210869.CDS.4812 and unknown genes | -
3-dehydroquinate synthase | 2-Dehydro-3-deoxy-D-arabino-heptonate 7-phosphate => 3-Dehydroquinate + phosphate | cytosol | 4.2.3.4 | g.210869.CDS.3215 | -
3-dehydroquinate dehydratase, irreversible | 3-Dehydroquinate => 3-Dehydroshikimate + H2O | cytosol | 4.2.1.10 | g.210869.CDS.2944 | -
shikimate dehydrogenase | 3-Dehydroshikimate + H+ + NADPH <=> NADP+ + Shikimate | cytosol | 1.1.1.25, 1.1.1.282 | g.210869.CDS.3015 | -
shikimate kinase | ATP + Shikimate => ADP + H+ + Shikimate 5-phosphate | cytosol | 2.7.1.71 | g.210869.CDS.3504 | -
3-phosphoshikimate 1-carboxyvinyltransferase | Phosphoenolpyruvate + Shikimate 5-phosphate <=> 5-O-(1-Carboxyvinyl)-3-phosphoshikimate + phosphate | cytosol | 2.5.1.19 | g.210869.CDS.3620 | -
chorismate synthase | 5-O-(1-Carboxyvinyl)-3-phosphoshikimate => chorismate + phosphate | cytosol | 4.2.3.5 | g.210869.CDS.3272 | -
chorismate mutase | chorismate => Prephenate | cytosol | 5.4.99.5 | g.210869.CDS.3125 or g.210869.CDS.3074 | -
L-arogenate:2-oxoglutarate aminotransferase | L-Arogenate + Oxaloacetate <=> L-aspartate(1-) + Prephenate | cytosol | - | g.210869.CDS.2240 or g.210869.CDS.2972 | -
prephenate dehydratase | H+ + Prephenate => CO2 + H2O + keto-phenylpyruvate | cytosol | 4.2.1.51, 4.2.1.91 | g.210869.CDS.2982 or g.210869.CDS.1486 | -